Bile acid biosynthesis in Homo sapiens (part 2 of 2)
Subsystem of ecModel (SysBioChalmers/EnzymeConstrained_humanModels), a genome-scale metabolic model of Homo sapiens. It holds 242 reactions and 57 genes.

135. UDP-Glucuronosyltransferase (UGT) ER (hyocholic acid) (No1)
   UDP-glucuronate [endoplasmic reticulum] + Hyocholic acid; gamma-Muricholate [endoplasmic reticulum] + 1.9399e-07 prot_P16662 [extracellular] -> UDP [endoplasmic reticulum] + Hyocholic acid-6glucuronide, HCA-6G [endoplasmic reticulum]
   Genes: UGT2B7

136. UDP-Glucuronosyltransferase (UGT) cytosolic (hyodeoxycholic acid) (No1)
   hyodeoxycholate [cytosol] + UDP-glucuronate [cytosol] + 1.9399e-07 prot_Q6UWM9 [extracellular] -> H+ [cytosol] + UDP [cytosol] + Hyodeoxycholic acid-24glucuronide, HDCA-24G [cytosol]
   Genes: UGT2A3

137. UDP-Glucuronosyltransferase (UGT) cytosolic (hyodeoxycholic acid) (No1)
   hyodeoxycholate [cytosol] + UDP-glucuronate [cytosol] + 1.9399e-07 prot_P16662 [extracellular] -> H+ [cytosol] + UDP [cytosol] + Hyodeoxycholic acid-6glucuronide, HDCA-6G [cytosol]
   Genes: UGT2B7

138. UDP-Glucuronosyltransferase (UGT) ER (hyodeoxycholic acid) (No1)
   UDP-glucuronate [endoplasmic reticulum] + hyodeoxycholate [endoplasmic reticulum] + 1.9399e-07 prot_P16662 [extracellular] -> H+ [endoplasmic reticulum] + UDP [endoplasmic reticulum] + Hyodeoxycholic acid-6glucuronide, HDCA-6G [endoplasmic reticulum]
   Genes: UGT2B7

139. UDP-Glucuronosyltransferase (UGT) cytosolic (lithocholic acid) (No1)
   lithocholate [cytosol] + UDP-glucuronate [cytosol] + 1.9399e-07 prot_P16662 [extracellular] -> UDP [cytosol] + Lithocholic acid-24glucuronide, CDCA-24G [cytosol]
   Genes: UGT2B7

140. UDP-Glucuronosyltransferase (UGT) ER (lithocholic acid) (No1)
   lithocholate [endoplasmic reticulum] + UDP-glucuronate [endoplasmic reticulum] + 1.9399e-07 prot_P16662 [extracellular] -> UDP [endoplasmic reticulum] + Lithocholic acid-24glucuronide, CDCA-24G [endoplasmic reticulum]
   Genes: UGT2B7

141. UDP-Glucuronosyltransferase (UGT) cytosolic (lithocholic acid) (No1)
   lithocholate [cytosol] + UDP-glucuronate [cytosol] + 1.9399e-07 prot_P16662 [extracellular] -> UDP [cytosol] + Lithocholic acid-3glucuronide, CDCA-3G [cytosol]
   Genes: UGT2B7

142. UDP-Glucuronosyltransferase (UGT) ER (lithocholic acid) (No1)
   lithocholate [endoplasmic reticulum] + UDP-glucuronate [endoplasmic reticulum] + 1.9399e-07 prot_P16662 [extracellular] -> UDP [endoplasmic reticulum] + Lithocholic acid-3glucuronide, CDCA-3G [endoplasmic reticulum]
   Genes: UGT2B7

143. (No1)
   5beta-cholestan-3alpha,7alpha,12alpha-triol [mitochondria] + H+ [mitochondria] + NADPH [mitochondria] + O2 [mitochondria] + 0.0038052 prot_Q02318 [extracellular] -> 5beta-cholestane-3alpha,7alpha,12alpha,26-tetrol [mitochondria] + H2O [mitochondria] + NADP+ [mitochondria]
   Genes: CYP27A1

144. (No1)
   5beta-cholestane-3alpha,7alpha,12alpha,26-tetrol [mitochondria] + NAD+ [mitochondria] + 0.0038052 prot_Q02318 [extracellular] -> 3alpha,7alpha,12alpha-trihydroxy-5beta-cholestan-26-al [mitochondria] + H+ [mitochondria] + NADH [mitochondria]
   Genes: CYP27A1

145. (No1)
   3alpha,7alpha,12alpha-trihydroxy-5beta-cholestan-26-al [mitochondria] + NADH [mitochondria] + O2 [mitochondria] + 0.0038052 prot_Q02318 [extracellular] -> 3alpha,7alpha,12alpha-trihydroxy-5beta-cholestanate [mitochondria] + H2O [mitochondria] + NAD+ [mitochondria]
   Genes: CYP27A1

146. Aldehyde Dehydrogenase (NAD+) (arm)
   3alpha,7alpha,12alpha-trihydroxy-5beta-cholestanate + 2 H+ + NADH -> pmet_RE3346M  (mitochondria)
   Genes: ALDH2 or ALDH1B1 or ALDH7A1

147. Aldehyde Dehydrogenase (NAD+) (No1)
   1.1574e-06 prot_P05091 [extracellular] + pmet_RE3346M [mitochondria] -> 3alpha,7alpha,12alpha-trihydroxy-5beta-cholestan-27-al [mitochondria] + H2O [mitochondria] + NAD+ [mitochondria]
   Genes: ALDH2

148. (No1)
   3alpha,7alpha,12alpha-trihydroxy-5beta-cholestan-27-al [mitochondria] + H+ [mitochondria] + NADH [mitochondria] + 0.0038052 prot_Q02318 [extracellular] -> 5beta-cholestane-3alpha,7alpha,12alpha,27-tetraol [mitochondria] + NAD+ [mitochondria]
   Genes: CYP27A1

149. (No1)
   5beta-cholestane-3alpha,7alpha,12alpha,27-tetraol [mitochondria] + H+ [mitochondria] + NADPH [mitochondria] + O2 [mitochondria] + 0.0038052 prot_Q02318 [extracellular] -> 5beta-cholestane-3alpha,7alpha,12alpha,27,27-pentaol [mitochondria] + H2O [mitochondria] + NADP+ [mitochondria]
   Genes: CYP27A1

150. (reversible) (No1)
   5beta-cholestane-3alpha,7alpha,12alpha,27,27-pentaol [mitochondria] + 0.0038052 prot_Q02318 [extracellular] -> 3alpha,7alpha,12alpha-trihydroxy-5beta-cholestan-27-al [mitochondria] + H2O [mitochondria]
   Genes: CYP27A1

151. (No1)
   3alpha,7alpha,12alpha-trihydroxy-5beta-cholestan-27-al [mitochondria] + H2O [mitochondria] + 0.0038052 prot_Q02318 [extracellular] -> 5beta-cholestane-3alpha,7alpha,12alpha,27,27-pentaol [mitochondria]
   Genes: CYP27A1

152. RE2626M (No1)
   3alpha,7alpha,12alpha-trihydroxy-5beta-cholestan-27-al [mitochondria] + H2O [mitochondria] + NADP+ [mitochondria] + 0.0038052 prot_Q02318 [extracellular] -> 3alpha,7alpha,12alpha-trihydroxy-5beta-cholestanate [mitochondria] + 2 H+ [mitochondria] + NADPH [mitochondria]
   Genes: CYP27A1

153. RE2626M (reversible) (No1)
   3alpha,7alpha,12alpha-trihydroxy-5beta-cholestanate [mitochondria] + 2 H+ [mitochondria] + NADPH [mitochondria] + 0.0038052 prot_Q02318 [extracellular] -> 3alpha,7alpha,12alpha-trihydroxy-5beta-cholestan-27-al [mitochondria] + H2O [mitochondria] + NADP+ [mitochondria]
   Genes: CYP27A1

154. RE2625M (reversible) (No1)
   3alpha,7alpha,12alpha-trihydroxy-5beta-cholestan-27-al [mitochondria] + H+ [mitochondria] + NADH [mitochondria] + 0.0038052 prot_Q02318 [extracellular] -> 5beta-cholestane-3alpha,7alpha,12alpha,26-tetrol [mitochondria] + NAD+ [mitochondria]
   Genes: CYP27A1

155. (No1)
   5beta-cholestane-3alpha,7alpha,12alpha,26-tetrol [mitochondria] + NADP+ [mitochondria] + 0.0038052 prot_Q02318 [extracellular] -> 3alpha,7alpha,12alpha-trihydroxy-5beta-cholestan-26-al [mitochondria] + H+ [mitochondria] + NADPH [mitochondria]
   Genes: CYP27A1

156. (No1)
   3alpha,7alpha,12alpha-trihydroxy-5beta-cholestan-26-al [mitochondria] + NADPH [mitochondria] + O2 [mitochondria] + 0.0038052 prot_Q02318 [extracellular] -> 3alpha,7alpha,12alpha-trihydroxy-5beta-cholestanate [mitochondria] + H2O [mitochondria] + NADP+ [mitochondria]
   Genes: CYP27A1

157. RE2625M (No1)
   5beta-cholestane-3alpha,7alpha,12alpha,26-tetrol [mitochondria] + NAD+ [mitochondria] + 0.0038052 prot_Q02318 [extracellular] -> 3alpha,7alpha,12alpha-trihydroxy-5beta-cholestan-27-al [mitochondria] + H+ [mitochondria] + NADH [mitochondria]
   Genes: CYP27A1

158. RE3251M (No1)
   5beta-cholestane-3alpha,7alpha,12alpha,26-tetrol [mitochondria] + H+ [mitochondria] + NADPH [mitochondria] + O2 [mitochondria] + 0.0038052 prot_Q02318 [extracellular] -> 5beta-cholestane-3alpha,7alpha,12alpha,27,27-pentaol [mitochondria] + H2O [mitochondria] + NADP+ [mitochondria]
   Genes: CYP27A1

159. (reversible) (No1)
   5beta-cholestane-3alpha,7alpha,12alpha,27-tetraol [mitochondria] + H2O [mitochondria] + NADP+ [mitochondria] + 0.0038052 prot_Q02318 [extracellular] -> 5beta-cholestan-3alpha,7alpha,12alpha-triol [mitochondria] + H+ [mitochondria] + NADPH [mitochondria] + O2 [mitochondria]
   Genes: CYP27A1

160. (No1)
   5beta-cholestan-3alpha,7alpha,12alpha-triol [mitochondria] + H+ [mitochondria] + NADPH [mitochondria] + O2 [mitochondria] + 0.0038052 prot_Q02318 [extracellular] -> 5beta-cholestane-3alpha,7alpha,12alpha,27-tetraol [mitochondria] + H2O [mitochondria] + NADP+ [mitochondria]
   Genes: CYP27A1

161. (reversible) (No1)
   5beta-cholestane-3alpha,7alpha,12alpha,27-tetraol [mitochondria] + NAD+ [mitochondria] + 0.0038052 prot_Q02318 [extracellular] -> 3alpha,7alpha,12alpha-trihydroxy-5beta-cholestan-27-al [mitochondria] + H+ [mitochondria] + NADH [mitochondria]
   Genes: CYP27A1

162. Aldehyde Dehydrogenase (NAD+) (No2)
   1.1574e-06 prot_P30837 [extracellular] + pmet_RE3346M [mitochondria] -> 3alpha,7alpha,12alpha-trihydroxy-5beta-cholestan-27-al [mitochondria] + H2O [mitochondria] + NAD+ [mitochondria]
   Genes: ALDH1B1

163. Aldehyde Dehydrogenase (NAD+) (No3)
   1.1574e-06 prot_P49419 [extracellular] + pmet_RE3346M [mitochondria] -> 3alpha,7alpha,12alpha-trihydroxy-5beta-cholestan-27-al [mitochondria] + H2O [mitochondria] + NAD+ [mitochondria]
   Genes: ALDH7A1

164. (No1)
   5beta-cholestane-3alpha,7alpha,26-triol [mitochondria] + NADP+ [mitochondria] + 0.0038052 prot_Q02318 [extracellular] -> 3alpha,7alpha-dihydroxy-5beta-cholestan-26-al [mitochondria] + H+ [mitochondria] + NADPH [mitochondria]
   Genes: CYP27A1

165. (No1)
   3alpha,7alpha-dihydroxy-5beta-cholestan-26-al [mitochondria] + NADPH [mitochondria] + O2 [mitochondria] + 0.0038052 prot_Q02318 [extracellular] -> 3alpha,7alpha-dihydroxy-5beta-cholestanate [mitochondria] + H2O [mitochondria] + NADP+ [mitochondria]
   Genes: CYP27A1

166. RE1807M (reversible) (No1)
   3alpha,7alpha-dihydroxy-5beta-cholestanate [mitochondria] + 2 H+ [mitochondria] + NADPH [mitochondria] + 0.0038052 prot_Q02318 [extracellular] -> 3alpha,7alpha-dihydroxy-5beta-cholestan-26-al [mitochondria] + H2O [mitochondria] + NADP+ [mitochondria]
   Genes: CYP27A1

167. RE1807M (No1)
   3alpha,7alpha-dihydroxy-5beta-cholestan-26-al [mitochondria] + H2O [mitochondria] + NADP+ [mitochondria] + 0.0038052 prot_Q02318 [extracellular] -> 3alpha,7alpha-dihydroxy-5beta-cholestanate [mitochondria] + 2 H+ [mitochondria] + NADPH [mitochondria]
   Genes: CYP27A1

168. RE1804M (reversible) (No1)
   3alpha,7alpha-dihydroxy-5beta-cholestan-26-al [mitochondria] + H+ [mitochondria] + NADH [mitochondria] + 0.0038052 prot_Q02318 [extracellular] -> 5beta-cholestane-3alpha,7alpha,26-triol [mitochondria] + NAD+ [mitochondria]
   Genes: CYP27A1

169. 5-Beta-Cytochrome P450, Family 27, Subfamily A, Polypeptide 1 (No1)
   5beta-cholestane-3alpha,7alpha,26-triol [mitochondria] + H+ [mitochondria] + NADPH [mitochondria] + O2 [mitochondria] + 0.0038052 prot_Q02318 [extracellular] -> 3alpha,7alpha-dihydroxy-5beta-cholestan-26-al [mitochondria] + 2 H2O [mitochondria] + NADP+ [mitochondria]
   Genes: CYP27A1

170. RE1804M (No1)
   5beta-cholestane-3alpha,7alpha,26-triol [mitochondria] + NAD+ [mitochondria] + 0.0038052 prot_Q02318 [extracellular] -> 3alpha,7alpha-dihydroxy-5beta-cholestan-26-al [mitochondria] + H+ [mitochondria] + NADH [mitochondria]
   Genes: CYP27A1

171. (arm)
   chenodeoxycholoyl-CoA + H2O -> pmet_HMR_1718  (cytosol)
   Genes: ACOT7 or ACOT2 or ACOT1

172. (No1)
   8.4175e-07 prot_O00154 [extracellular] + pmet_HMR_1718 [cytosol] -> chenodiol [cytosol] + CoA [cytosol] + H+ [cytosol]
   Genes: ACOT7

173. (reversible) (arm)
   ATP + chenodiol + CoA -> pmet_HMR_1726_REV  (cytosol)
   Genes: SLC27A5 or SLC27A2

174. (reversible) (No1)
   0.00017815 prot_Q9Y2P5 [extracellular] + pmet_HMR_1726_REV [cytosol] -> AMP [cytosol] + chenodeoxycholoyl-CoA [cytosol] + PPi [cytosol]
   Genes: SLC27A5

175. (arm)
   AMP + chenodeoxycholoyl-CoA + PPi -> pmet_HMR_1726  (cytosol)
   Genes: SLC27A5 or SLC27A2

176. (No1)
   0.00017815 prot_Q9Y2P5 [extracellular] + pmet_HMR_1726 [cytosol] -> ATP [cytosol] + chenodiol [cytosol] + CoA [cytosol]
   Genes: SLC27A5

177. (No2)
   0.00023148 prot_O14975 [extracellular] + pmet_HMR_1726 [cytosol] -> ATP [cytosol] + chenodiol [cytosol] + CoA [cytosol]
   Genes: SLC27A2

178. (reversible) (No2)
   0.0095785 prot_O14975 [extracellular] + pmet_HMR_1726_REV [cytosol] -> AMP [cytosol] + chenodeoxycholoyl-CoA [cytosol] + PPi [cytosol]
   Genes: SLC27A2

179. (No2)
   8.4175e-07 prot_P49753 [extracellular] + pmet_HMR_1718 [cytosol] -> chenodiol [cytosol] + CoA [cytosol] + H+ [cytosol]
   Genes: ACOT2

180. (No3)
   8.4175e-07 prot_Q86TX2 [extracellular] + pmet_HMR_1718 [cytosol] -> chenodiol [cytosol] + CoA [cytosol] + H+ [cytosol]
   Genes: ACOT1

181. (arm)
   AMP + chenodeoxycholoyl-CoA + PPi -> pmet_HMR_1727  (endoplasmic reticulum)
   Genes: SLC27A5 or SLC27A2

182. (No1)
   0.00017815 prot_Q9Y2P5 [extracellular] + pmet_HMR_1727 [endoplasmic reticulum] -> ATP [endoplasmic reticulum] + chenodiol [endoplasmic reticulum] + CoA [endoplasmic reticulum]
   Genes: SLC27A5

183. (reversible) (arm)
   ATP + chenodiol + CoA -> pmet_HMR_1727_REV  (endoplasmic reticulum)
   Genes: SLC27A5 or SLC27A2

184. (reversible) (No1)
   0.00017815 prot_Q9Y2P5 [extracellular] + pmet_HMR_1727_REV [endoplasmic reticulum] -> AMP [endoplasmic reticulum] + chenodeoxycholoyl-CoA [endoplasmic reticulum] + PPi [endoplasmic reticulum]
   Genes: SLC27A5

185. (reversible) (No2)
   0.0095785 prot_O14975 [extracellular] + pmet_HMR_1727_REV [endoplasmic reticulum] -> AMP [endoplasmic reticulum] + chenodeoxycholoyl-CoA [endoplasmic reticulum] + PPi [endoplasmic reticulum]
   Genes: SLC27A2

186. (No2)
   0.00023148 prot_O14975 [extracellular] + pmet_HMR_1727 [endoplasmic reticulum] -> ATP [endoplasmic reticulum] + chenodiol [endoplasmic reticulum] + CoA [endoplasmic reticulum]
   Genes: SLC27A2

187. (No1)
   7alpha,25-dihydroxy-4-cholesten-3-one [endoplasmic reticulum] + H+ [endoplasmic reticulum] + NADH [endoplasmic reticulum] + 0.0015753 prot_Q9H2F3 [extracellular] -> cholest-5-ene-3beta,7alpha,25-triol [endoplasmic reticulum] + NAD+ [endoplasmic reticulum]
   Genes: HSD3B7

188. (reversible) (No1)
   cholest-5-ene-3beta,7alpha,25-triol [endoplasmic reticulum] + NAD+ [endoplasmic reticulum] + 0.0015753 prot_Q9H2F3 [extracellular] -> 7alpha,25-dihydroxy-4-cholesten-3-one [endoplasmic reticulum] + H+ [endoplasmic reticulum] + NADH [endoplasmic reticulum]
   Genes: HSD3B7

189. (No1)
   26-hydroxycholesterol [mitochondria] + NADP+ [mitochondria] + 0.0038052 prot_Q02318 [extracellular] -> 3beta-hydroxy-5-cholestenal [mitochondria] + H+ [mitochondria] + NADPH [mitochondria]
   Genes: CYP27A1

190. (No1)
   3beta-hydroxy-5-cholestenal [mitochondria] + H2O [mitochondria] + NADP+ [mitochondria] + 0.0038052 prot_Q02318 [extracellular] -> 3beta-hydroxy-5-cholestene-27-oate [mitochondria] + 2 H+ [mitochondria] + NADPH [mitochondria]
   Genes: CYP27A1

191. (reversible) (No1)
   3beta-hydroxy-5-cholestene-27-oate [mitochondria] + 2 H+ [mitochondria] + NADPH [mitochondria] + 0.0038052 prot_Q02318 [extracellular] -> 3beta-hydroxy-5-cholestenal [mitochondria] + H2O [mitochondria] + NADP+ [mitochondria]
   Genes: CYP27A1

192. (reversible) (No1)
   3beta-hydroxy-5-cholestenal [mitochondria] + H+ [mitochondria] + NADPH [mitochondria] + 0.0038052 prot_Q02318 [extracellular] -> 26-hydroxycholesterol [mitochondria] + NADP+ [mitochondria]
   Genes: CYP27A1

193. (arm)
   3alpha,7alpha,12alpha,25-tetrahydroxy-5beta-cholestane-24-one + H+ + NADPH -> pmet_HMR_1813  (endoplasmic reticulum)
   Genes: HSD3B7 or HTATIP2 or RDH10 or CBR4 or CTBP1 or RDH13 or BDH2 or HSD11B1L or SDR42E1 or WWOX or AKR1C1 or ADH5 or AKR1B10 or HSD17B11 or HSD17B8 or RDH14

194. (No1)
   0.0015753 prot_Q9H2F3 [extracellular] + pmet_HMR_1813 [endoplasmic reticulum] -> 5beta-cholestane-3alpha,7alpha,12alpha,24s,25-pentol [endoplasmic reticulum] + NADP+ [endoplasmic reticulum]
   Genes: HSD3B7

195. (reversible) (arm)
   5beta-cholestane-3alpha,7alpha,12alpha,24s,25-pentol + NADP+ -> pmet_HMR_1813_REV  (endoplasmic reticulum)
   Genes: HSD3B7 or HTATIP2 or RDH10 or CBR4 or CTBP1 or RDH13 or BDH2 or HSD11B1L or SDR42E1 or WWOX or AKR1C1 or ADH5 or AKR1B10 or HSD17B11 or HSD17B8 or RDH14

196. (reversible) (No1)
   0.0015753 prot_Q9H2F3 [extracellular] + pmet_HMR_1813_REV [endoplasmic reticulum] -> 3alpha,7alpha,12alpha,25-tetrahydroxy-5beta-cholestane-24-one [endoplasmic reticulum] + H+ [endoplasmic reticulum] + NADPH [endoplasmic reticulum]
   Genes: HSD3B7

197. (reversible) (No2)
   1.1067e-06 prot_Q9BUP3 [extracellular] + pmet_HMR_1813_REV [endoplasmic reticulum] -> 3alpha,7alpha,12alpha,25-tetrahydroxy-5beta-cholestane-24-one [endoplasmic reticulum] + H+ [endoplasmic reticulum] + NADPH [endoplasmic reticulum]
   Genes: HTATIP2

198. (reversible) (No3)
   0.15432 prot_Q8IZV5 [extracellular] + pmet_HMR_1813_REV [endoplasmic reticulum] -> 3alpha,7alpha,12alpha,25-tetrahydroxy-5beta-cholestane-24-one [endoplasmic reticulum] + H+ [endoplasmic reticulum] + NADPH [endoplasmic reticulum]
   Genes: RDH10

199. (reversible) (No4)
   1.1067e-06 prot_Q8N4T8 [extracellular] + pmet_HMR_1813_REV [endoplasmic reticulum] -> 3alpha,7alpha,12alpha,25-tetrahydroxy-5beta-cholestane-24-one [endoplasmic reticulum] + H+ [endoplasmic reticulum] + NADPH [endoplasmic reticulum]
   Genes: CBR4

200. (reversible) (No5)
   1.1067e-06 prot_Q13363 [extracellular] + pmet_HMR_1813_REV [endoplasmic reticulum] -> 3alpha,7alpha,12alpha,25-tetrahydroxy-5beta-cholestane-24-one [endoplasmic reticulum] + H+ [endoplasmic reticulum] + NADPH [endoplasmic reticulum]
   Genes: CTBP1

201. (reversible) (No6)
   1.1067e-06 prot_Q8NBN7 [extracellular] + pmet_HMR_1813_REV [endoplasmic reticulum] -> 3alpha,7alpha,12alpha,25-tetrahydroxy-5beta-cholestane-24-one [endoplasmic reticulum] + H+ [endoplasmic reticulum] + NADPH [endoplasmic reticulum]
   Genes: RDH13

202. (reversible) (No7)
   0.00054825 prot_Q9BUT1 [extracellular] + pmet_HMR_1813_REV [endoplasmic reticulum] -> 3alpha,7alpha,12alpha,25-tetrahydroxy-5beta-cholestane-24-one [endoplasmic reticulum] + H+ [endoplasmic reticulum] + NADPH [endoplasmic reticulum]
   Genes: BDH2

203. (reversible) (No8)
   1.1067e-06 prot_Q7Z5J1 [extracellular] + pmet_HMR_1813_REV [endoplasmic reticulum] -> 3alpha,7alpha,12alpha,25-tetrahydroxy-5beta-cholestane-24-one [endoplasmic reticulum] + H+ [endoplasmic reticulum] + NADPH [endoplasmic reticulum]
   Genes: HSD11B1L

204. (reversible) (No9)
   1.1067e-06 prot_Q8WUS8 [extracellular] + pmet_HMR_1813_REV [endoplasmic reticulum] -> 3alpha,7alpha,12alpha,25-tetrahydroxy-5beta-cholestane-24-one [endoplasmic reticulum] + H+ [endoplasmic reticulum] + NADPH [endoplasmic reticulum]
   Genes: SDR42E1

205. (reversible) (No10)
   1.1067e-06 prot_Q9NZC7 [extracellular] + pmet_HMR_1813_REV [endoplasmic reticulum] -> 3alpha,7alpha,12alpha,25-tetrahydroxy-5beta-cholestane-24-one [endoplasmic reticulum] + H+ [endoplasmic reticulum] + NADPH [endoplasmic reticulum]
   Genes: WWOX

206. (reversible) (No11)
   0.00018275 prot_Q04828 [extracellular] + pmet_HMR_1813_REV [endoplasmic reticulum] -> 3alpha,7alpha,12alpha,25-tetrahydroxy-5beta-cholestane-24-one [endoplasmic reticulum] + H+ [endoplasmic reticulum] + NADPH [endoplasmic reticulum]
   Genes: AKR1C1

207. (reversible) (No12)
   9.812e-07 prot_P11766 [extracellular] + pmet_HMR_1813_REV [endoplasmic reticulum] -> 3alpha,7alpha,12alpha,25-tetrahydroxy-5beta-cholestane-24-one [endoplasmic reticulum] + H+ [endoplasmic reticulum] + NADPH [endoplasmic reticulum]
   Genes: ADH5

208. (reversible) (No13)
   1.1067e-06 prot_O60218 [extracellular] + pmet_HMR_1813_REV [endoplasmic reticulum] -> 3alpha,7alpha,12alpha,25-tetrahydroxy-5beta-cholestane-24-one [endoplasmic reticulum] + H+ [endoplasmic reticulum] + NADPH [endoplasmic reticulum]
   Genes: AKR1B10

209. (reversible) (No14)
   4.7893e-05 prot_Q8NBQ5 [extracellular] + pmet_HMR_1813_REV [endoplasmic reticulum] -> 3alpha,7alpha,12alpha,25-tetrahydroxy-5beta-cholestane-24-one [endoplasmic reticulum] + H+ [endoplasmic reticulum] + NADPH [endoplasmic reticulum]
   Genes: HSD17B11

210. (reversible) (No15)
   4.7893e-05 prot_Q92506 [extracellular] + pmet_HMR_1813_REV [endoplasmic reticulum] -> 3alpha,7alpha,12alpha,25-tetrahydroxy-5beta-cholestane-24-one [endoplasmic reticulum] + H+ [endoplasmic reticulum] + NADPH [endoplasmic reticulum]
   Genes: HSD17B8

211. (reversible) (No16)
   1.1067e-06 prot_Q9HBH5 [extracellular] + pmet_HMR_1813_REV [endoplasmic reticulum] -> 3alpha,7alpha,12alpha,25-tetrahydroxy-5beta-cholestane-24-one [endoplasmic reticulum] + H+ [endoplasmic reticulum] + NADPH [endoplasmic reticulum]
   Genes: RDH14

212. (No2)
   1.5518e-06 prot_Q9BUP3 [extracellular] + pmet_HMR_1813 [endoplasmic reticulum] -> 5beta-cholestane-3alpha,7alpha,12alpha,24s,25-pentol [endoplasmic reticulum] + NADP+ [endoplasmic reticulum]
   Genes: HTATIP2

213. (No3)
   0.50505 prot_Q8IZV5 [extracellular] + pmet_HMR_1813 [endoplasmic reticulum] -> 5beta-cholestane-3alpha,7alpha,12alpha,24s,25-pentol [endoplasmic reticulum] + NADP+ [endoplasmic reticulum]
   Genes: RDH10

214. (No4)
   1.5518e-06 prot_Q8N4T8 [extracellular] + pmet_HMR_1813 [endoplasmic reticulum] -> 5beta-cholestane-3alpha,7alpha,12alpha,24s,25-pentol [endoplasmic reticulum] + NADP+ [endoplasmic reticulum]
   Genes: CBR4

215. (No5)
   1.5518e-06 prot_Q13363 [extracellular] + pmet_HMR_1813 [endoplasmic reticulum] -> 5beta-cholestane-3alpha,7alpha,12alpha,24s,25-pentol [endoplasmic reticulum] + NADP+ [endoplasmic reticulum]
   Genes: CTBP1

216. (No6)
   1.5518e-06 prot_Q8NBN7 [extracellular] + pmet_HMR_1813 [endoplasmic reticulum] -> 5beta-cholestane-3alpha,7alpha,12alpha,24s,25-pentol [endoplasmic reticulum] + NADP+ [endoplasmic reticulum]
   Genes: RDH13

217. (No7)
   0.00054825 prot_Q9BUT1 [extracellular] + pmet_HMR_1813 [endoplasmic reticulum] -> 5beta-cholestane-3alpha,7alpha,12alpha,24s,25-pentol [endoplasmic reticulum] + NADP+ [endoplasmic reticulum]
   Genes: BDH2

218. (No8)
   1.5518e-06 prot_Q7Z5J1 [extracellular] + pmet_HMR_1813 [endoplasmic reticulum] -> 5beta-cholestane-3alpha,7alpha,12alpha,24s,25-pentol [endoplasmic reticulum] + NADP+ [endoplasmic reticulum]
   Genes: HSD11B1L

219. (No9)
   1.5518e-06 prot_Q8WUS8 [extracellular] + pmet_HMR_1813 [endoplasmic reticulum] -> 5beta-cholestane-3alpha,7alpha,12alpha,24s,25-pentol [endoplasmic reticulum] + NADP+ [endoplasmic reticulum]
   Genes: SDR42E1

220. (No10)
   1.5518e-06 prot_Q9NZC7 [extracellular] + pmet_HMR_1813 [endoplasmic reticulum] -> 5beta-cholestane-3alpha,7alpha,12alpha,24s,25-pentol [endoplasmic reticulum] + NADP+ [endoplasmic reticulum]
   Genes: WWOX

221. (No11)
   0.00019425 prot_Q04828 [extracellular] + pmet_HMR_1813 [endoplasmic reticulum] -> 5beta-cholestane-3alpha,7alpha,12alpha,24s,25-pentol [endoplasmic reticulum] + NADP+ [endoplasmic reticulum]
   Genes: AKR1C1

222. (No12)
   5.7774e-08 prot_P11766 [extracellular] + pmet_HMR_1813 [endoplasmic reticulum] -> 5beta-cholestane-3alpha,7alpha,12alpha,24s,25-pentol [endoplasmic reticulum] + NADP+ [endoplasmic reticulum]
   Genes: ADH5

223. (No13)
   1.5518e-06 prot_O60218 [extracellular] + pmet_HMR_1813 [endoplasmic reticulum] -> 5beta-cholestane-3alpha,7alpha,12alpha,24s,25-pentol [endoplasmic reticulum] + NADP+ [endoplasmic reticulum]
   Genes: AKR1B10

224. (No14)
   4.7893e-05 prot_Q8NBQ5 [extracellular] + pmet_HMR_1813 [endoplasmic reticulum] -> 5beta-cholestane-3alpha,7alpha,12alpha,24s,25-pentol [endoplasmic reticulum] + NADP+ [endoplasmic reticulum]
   Genes: HSD17B11

225. (No15)
   4.7893e-05 prot_Q92506 [extracellular] + pmet_HMR_1813 [endoplasmic reticulum] -> 5beta-cholestane-3alpha,7alpha,12alpha,24s,25-pentol [endoplasmic reticulum] + NADP+ [endoplasmic reticulum]
   Genes: HSD17B8

226. (No16)
   1.5518e-06 prot_Q9HBH5 [extracellular] + pmet_HMR_1813 [endoplasmic reticulum] -> 5beta-cholestane-3alpha,7alpha,12alpha,24s,25-pentol [endoplasmic reticulum] + NADP+ [endoplasmic reticulum]
   Genes: RDH14

227. (arm)
   3alpha,12alpha-dihydroxy-5beta-cholanate + ATP + CoA -> pmet_HMR_1832  (cytosol)
   Genes: SLC27A5 or SLC27A2

228. (No1)
   0.00017815 prot_Q9Y2P5 [extracellular] + pmet_HMR_1832 [cytosol] -> AMP [cytosol] + deoxycholoyl-CoA [cytosol] + PPi [cytosol]
   Genes: SLC27A5

229. (reversible) (arm)
   AMP + deoxycholoyl-CoA + PPi -> pmet_HMR_1832_REV  (cytosol)
   Genes: SLC27A5 or SLC27A2

230. (reversible) (No1)
   0.00017815 prot_Q9Y2P5 [extracellular] + pmet_HMR_1832_REV [cytosol] -> 3alpha,12alpha-dihydroxy-5beta-cholanate [cytosol] + ATP [cytosol] + CoA [cytosol]
   Genes: SLC27A5

231. UDP-Glucuronosyltransferase (UGT) cytosolic (deoxycholic acid) (No1)
   3alpha,12alpha-dihydroxy-5beta-cholanate [cytosol] + UDP-glucuronate [cytosol] + 1.9399e-07 prot_P16662 [extracellular] -> UDP [cytosol] + Deoxycholic acid-24glucuronide, CDA-24G [cytosol]
   Genes: UGT2B7

232. UDP-Glucuronosyltransferase (UGT) cytosolic (deoxycholic acid) (No1)
   3alpha,12alpha-dihydroxy-5beta-cholanate [cytosol] + UDP-glucuronate [cytosol] + 1.9399e-07 prot_P16662 [extracellular] -> UDP [cytosol] + Deoxycholic acid-3glucuronide, CDA-3G [cytosol]
   Genes: UGT2B7

233. (reversible) (No2)
   0.00023148 prot_O14975 [extracellular] + pmet_HMR_1832_REV [cytosol] -> 3alpha,12alpha-dihydroxy-5beta-cholanate [cytosol] + ATP [cytosol] + CoA [cytosol]
   Genes: SLC27A2

234. (No2)
   0.0095785 prot_O14975 [extracellular] + pmet_HMR_1832 [cytosol] -> AMP [cytosol] + deoxycholoyl-CoA [cytosol] + PPi [cytosol]
   Genes: SLC27A2

235. (arm)
   3alpha,12alpha-dihydroxy-5beta-cholanate + ATP + CoA -> pmet_HMR_1833  (endoplasmic reticulum)
   Genes: SLC27A5 or SLC27A2

236. (No1)
   0.00017815 prot_Q9Y2P5 [extracellular] + pmet_HMR_1833 [endoplasmic reticulum] -> AMP [endoplasmic reticulum] + deoxycholoyl-CoA [endoplasmic reticulum] + PPi [endoplasmic reticulum]
   Genes: SLC27A5

237. (reversible) (arm)
   AMP + deoxycholoyl-CoA + PPi -> pmet_HMR_1833_REV  (endoplasmic reticulum)
   Genes: SLC27A5 or SLC27A2

238. (reversible) (No1)
   0.00017815 prot_Q9Y2P5 [extracellular] + pmet_HMR_1833_REV [endoplasmic reticulum] -> 3alpha,12alpha-dihydroxy-5beta-cholanate [endoplasmic reticulum] + ATP [endoplasmic reticulum] + CoA [endoplasmic reticulum]
   Genes: SLC27A5

239. UDP-Glucuronosyltransferase (UGT) ER (deoxycholic acid) (No1)
   3alpha,12alpha-dihydroxy-5beta-cholanate [endoplasmic reticulum] + UDP-glucuronate [endoplasmic reticulum] + 1.9399e-07 prot_P16662 [extracellular] -> UDP [endoplasmic reticulum] + Deoxycholic acid-24glucuronide, CDA-24G [endoplasmic reticulum]
   Genes: UGT2B7

240. UDP-Glucuronosyltransferase (UGT) ER (deoxycholic acid) (No1)
   3alpha,12alpha-dihydroxy-5beta-cholanate [endoplasmic reticulum] + UDP-glucuronate [endoplasmic reticulum] + 1.9399e-07 prot_P16662 [extracellular] -> UDP [endoplasmic reticulum] + Deoxycholic acid-3glucuronide, CDA-3G [endoplasmic reticulum]
   Genes: UGT2B7

241. (reversible) (No2)
   0.00023148 prot_O14975 [extracellular] + pmet_HMR_1833_REV [endoplasmic reticulum] -> 3alpha,12alpha-dihydroxy-5beta-cholanate [endoplasmic reticulum] + ATP [endoplasmic reticulum] + CoA [endoplasmic reticulum]
   Genes: SLC27A2

242. (No2)
   0.0095785 prot_O14975 [extracellular] + pmet_HMR_1833 [endoplasmic reticulum] -> AMP [endoplasmic reticulum] + deoxycholoyl-CoA [endoplasmic reticulum] + PPi [endoplasmic reticulum]
   Genes: SLC27A2